# Cardiolipin Biosynthesis CL(i-16:0/i-16:0/i-19:0/23:0) (PW467740)

Organism: Homo sapiens
Category: Metabolic

## Reactions among these elements
1. Dihydroxyacetone phosphate + NADH => Glycerol 3-phosphate + NAD; catalysed by Glycerol-3-phosphate dehydrogenase [NAD(+)], cytoplasmic (GPD1)

## Proteins
Glycerol-3-phosphate dehydrogenase [NAD(+)], cytoplasmic (GPD1, P21695); 1-Acyl-sn-glycerol-3-phosphate acyltransferase epsilon (AGPAT5, Q9NUQ2); Phosphatidate cytidylyltransferase 2 (CDS2, O95674); CDP-diacylglycerol--glycerol-3-phosphate 3-phosphatidyltransferase, mitochondrial (PGS1, Q32NB8); Phosphatidylglycerophosphatase and protein-tyrosine phosphatase 1 (PTPMT1, Q8WUK0); Cardiolipin synthase (CRLS1, Q9UJA2); Glycerol-3-phosphate acyltransferase

## Genes in the diagram
GPAM

## Metabolites
CDP-DG(i-16:0/i-16:0); Coenzyme A; Cytidine monophosphate; Cytidine triphosphate; Dihydroxyacetone phosphate; Glycerol 3-phosphate; Hydrogen Ion; Isohexadecanoyl-CoA; NAD; NADH; PG(16:0/16:0); Phosphate; Pyrophosphate; Water

## Description
Cardiolipin (CL) is an important component of the inner mitochondrial membrane where it constitutes about 20% of the total lipid composition. It is essential for the optimal function of numerous enzymes that are involved in mitochondrial energy metabolism (Wikipedia). Cardiolipin biosynthesis occurs mainly in the mitochondria, but there also exists an alternative synthesis route for CDP-diacylglycerol that takes place in the endoplasmic reticulum. This second route may supplement this pathway. All membrane-localized enzymes are coloured dark green in the image. First, dihydroxyacetone phosphate (or glycerone phosphate) from glycolysis is used by the cytosolic enzyme glycerol-3-phosphate dehydrogenase [NAD(+)] to synthesize sn-glycerol 3-phosphate. Second, the mitochondrial outer membrane enzyme glycerol-3-phosphate acyltransferase esterifies an acyl-group to the sn-1 position of sn-glycerol 3-phosphate to form 1-acyl-sn-glycerol 3-phosphate (lysophosphatidic acid or LPA). Third, the enzyme 1-acyl-sn-glycerol-3-phosphate acyltransferase converts LPA into phosphatidic acid (PA or 1,2-diacyl-sn-glycerol 3-phosphate) by esterifying an acyl-group to the sn-2 position of the glycerol backbone. PA is then transferred to the inner mitochondrial membrane to continue cardiolipin synthesis. Fourth, magnesium-dependent phosphatidate cytidylyltransferase catalyzes the conversion of PA into CDP-diacylglycerol. Fifth, CDP-diacylglycerol--glycerol-3-phosphate 3-phosphatidyltransferase synthesizes phosphatidylglycerophosphate (PGP). Sixth, phosphatidylglycerophosphatase and protein-tyrosine phosphatase dephosphorylates PGP to form phosphatidylglycerol (PG). Last, cardiolipin synthase catalyzes the synthesis of cardiolipin by transferring a phosphatidyl group from a second CDP-diacylglycerol to PG. It requires a divalent metal cation cofactor.

## References
PMID 16678169, PMID 21173190, PMID 22409430, PMID 16460752